One subsystem of A3M17 (sirno/niche_expansion_data), a genome-scale metabolic model of an organism or community that the file does not name: 11 reactions and 9 genes.
The model file names no subsystems; reactions are grouped by the subsystem or pathway that their identifiers have in BiGG, VMH, KEGG or MetaCyc, so a group may be only a fragment of its pathway.

- H2O + Two linked disacharide pentapeptide and tripeptide murein units (uncrosslinked, middle of chain) → D-Alanine + Two linked disacharide tetrapeptide and tripeptide murein units (uncrosslinked, middle of chain) in the periplasm. Murein D,D-carboxypeptidase (murein5p3p) (periplasm) (EC 3.4.16.4), encoded by SEED_fig_6666666_289164_peg_1927 or SEED_fig_6666666_289164_peg_1959 or SEED_fig_6666666_289164_peg_203.
- 2 Undecaprenyl-diphospho-N-acetylmuramoyl-(N-acetylglucosamine)-L-ala-D-glu-meso-2,6-diaminopimeloyl-D-ala-D-ala [cytosol] → 2 H+ [cytosol] + 2 Undecaprenyl diphosphate [cytosol] + Two linked disacharide pentapeptide murein units (uncrosslinked, middle of chain) [periplasm]. Murein polymerizing transglycosylase, encoded by SEED_fig_6666666_289164_peg_1877 or SEED_fig_6666666_289164_peg_2876 or SEED_fig_6666666_289164_peg_4468 or SEED_fig_6666666_289164_peg_714 or (SEED_fig_6666666_289164_peg_1877 and SEED_fig_6666666_289164_peg_4468).
- Two linked disacharide pentapeptide murein units (uncrosslinked, middle of chain) → D-Alanine + Two disacharide linked murein units, pentapeptide crosslinked tetrapeptide (A2pm->D-ala) (middle of chain) in the periplasm. Murein crosslinking transpeptidase 1A:(A2pm->D-ala) (periplasm), encoded by SEED_fig_6666666_289164_peg_1895 or SEED_fig_6666666_289164_peg_4468.
- H2O + Two disacharide linked murein units, pentapeptide crosslinked tetrapeptide (A2pm->D-ala) (middle of chain) → D-Alanine + Two disacharide linked murein units, tetrapeptide corsslinked tetrapeptide (A2pm->D-ala) (middle of chain) in the periplasm. Murein D,D-carboxypeptidase (murein5px4p) (periplasm) (EC 3.4.16.4), encoded by SEED_fig_6666666_289164_peg_1927 or SEED_fig_6666666_289164_peg_1959 or SEED_fig_6666666_289164_peg_203.
- Two linked disacharide pentapeptide murein units (uncrosslinked, middle of chain) → D-Alanyl-D-alanine + Two disacharide linked murein units, pentapeptide corsslinked tripeptide (A2pm->A2pm) (middle of chain) in the periplasm. Murein crosslinking transpeptidase 1B:(A2pm->A2pm) (periplasm), encoded by SEED_fig_6666666_289164_peg_1895 or SEED_fig_6666666_289164_peg_4468.
- H2O + Two disacharide linked murein units, pentapeptide corsslinked tripeptide (A2pm->A2pm) (middle of chain) → D-Alanyl-D-alanine + Two disacharide linked murein units, tripeptide crosslinked tripeptide (A2pm->A2pm) (middle of chain) in the periplasm. Murein L,D-carboxypeptidase (murein5px3p) (periplasm) (EC 3.4.17.13), no gene assigned.
- H2O + Two linked disacharide pentapeptide murein units (uncrosslinked, middle of chain) → D-Alanine + Two linked disacharide pentapeptide and tetrapeptide murein units (uncrosslinked, middle of chain) in the periplasm. Murein D,D-carboxypeptidase (murein5p5p) (periplasm) (EC 3.4.16.4), encoded by SEED_fig_6666666_289164_peg_1927 or SEED_fig_6666666_289164_peg_1959 or SEED_fig_6666666_289164_peg_203.
- H2O + Two linked disacharide pentapeptide and tetrapeptide murein units (uncrosslinked, middle of chain) → D-Alanine + Two linked disacharide tetrapeptide murein units (uncrosslinked, middle of chain) in the periplasm. Murein D,D-carboxypeptidase (murein5p4p) (periplasm) (EC 3.4.16.4), encoded by SEED_fig_6666666_289164_peg_1927 or SEED_fig_6666666_289164_peg_1959 or SEED_fig_6666666_289164_peg_203.
- Undecaprenyl-diphospho-N-acetylmuramoyl-(N-acetylglucosamine)-L-ala-D-glu-meso-2,6-diaminopimeloyl-D-ala-D-ala [cytosol] + Two linked disacharide pentapeptide murein units (uncrosslinked, middle of chain) [periplasm] → H+ [cytosol] + Undecaprenyl diphosphate [cytosol] + Three linked disacharide pentapeptide murein units (uncrosslinked, middle of chain) [periplasm]. Murein polymerizing transglycosylase 2 (three linked units), encoded by SEED_fig_6666666_289164_peg_1877 or SEED_fig_6666666_289164_peg_2702 or SEED_fig_6666666_289164_peg_4468 or (SEED_fig_6666666_289164_peg_1877 and SEED_fig_6666666_289164_peg_4468).
- Three linked disacharide pentapeptide murein units (uncrosslinked, middle of chain) → 2 D-Alanine + Three disacharide linked murein units (pentapeptide crosslinked tetrapeptide (A2pm->D-ala) tetrapeptide corsslinked tetrapeptide (A2pm->D-ala)) (middle of chain) in the periplasm. Murein crosslinking transpeptidase 1A:(A2pm->D-ala) (periplasm), encoded by SEED_fig_6666666_289164_peg_1895 or SEED_fig_6666666_289164_peg_4468.
- H2O + Three disacharide linked murein units (pentapeptide crosslinked tetrapeptide (A2pm->D-ala) tetrapeptide corsslinked tetrapeptide (A2pm->D-ala)) (middle of chain) → D-Alanine + Three disacharide linked murein units (tetrapeptide crosslinked tetrapeptide (A2pm->D-ala) & tetrapeptide corsslinked tetrapeptide (A2pm->D-ala)) (middle of chain) in the periplasm. Murein D,D-carboxypeptidase (murein5px4px4p) (periplasm) (EC 3.4.16.4), encoded by SEED_fig_6666666_289164_peg_1927 or SEED_fig_6666666_289164_peg_1959 or SEED_fig_6666666_289164_peg_203.

Subsystem: Murein Biosynthesis